Cysteine Metabolism in an organism or community that the file does not name
Subsystem of Mergem of Model Exported from COBRA Toolbox translated to bigg (mergem v1.1.0) (felipeg210303/GEMcompare), a genome-scale metabolic model of an organism or community that the file does not name. It holds 3 reactions and 4 genes.
The model file names no subsystems; reactions are grouped by the subsystem or pathway that their identifiers have in BiGG, VMH, KEGG or MetaCyc, so a group may be only a fragment of its pathway.

reaction | equation | compartment | EC | gene rule | PMID
ADSK: adenylyl sulfate kinase | Adenosine 5 phosphosulfate + ATP ⇌ ADP + H + 3 Phosphoadenylyl sulfate | cytoplasm | 2.7.1.25 | BG13379 | -
CYSS_2: cysteine synthase | O Acetyl L serine + Hydrogen_sulfide → Acetate + L_Cysteine | cytoplasm | 2.5.1.47, 2.5.1.65 | BG10136 | -
R_SULR: sulfite reductase NADPH2 | 3 H2O + Hydrogen_sulfide + 3 NADP+ ⇌ 4 H + 3 Nicotinamide adenine dinucleotide phosphate reduced + Sulfite | cytoplasm | 1.8.1.2 | BG14099 or BG14100 | -

Genes: BG13379, BG10136, BG14099, BG14100